SRR9220222.asm1 (Gibbons-Lab/2021_microbiome_course_data): Transport, extracellular
Organism: an organism or community that the file does not name
64 reactions and 78 genes.
The model file names no subsystems; reactions are grouped by the subsystem or pathway that their identifiers have in BiGG, VMH, KEGG or MetaCyc, so a group may be only a fragment of its pathway.

- 4-Aminobutanoate [extracellular space] + H+ [extracellular space] -> 4-Aminobutanoate [cytosol] + H+ [cytosol]. 4 aminobutyrate reversible transport in via proton symport, encoded by k141_77_6.
- Acetaldehyde [extracellular space] <-> Acetaldehyde [cytosol]. Acetaldehyde reversible transport, spontaneous (no gene).
- N-Acetyl-D-mannosamine [extracellular space] + Phosphoenolpyruvate [cytosol] -> N-Acetyl-D-mannosamine 6-phosphate [cytosol] + Pyruvate [cytosol]. N-acetyl-D-mannosamine transport via PTS, encoded by k141_258_76 or k141_290_14.
- Acetate [extracellular space] -> Acetate [cytosol]. Acetate transporter, encoded by k141_312_104.
- 2-Oxoglutarate [extracellular space] + H+ [extracellular space] -> 2-Oxoglutarate [cytosol] + H+ [cytosol]. 2 oxoglutarate reversible transport via symport, encoded by k141_129_10 or k141_311_68.
- L-Alanine [extracellular space] + H+ [extracellular space] -> L-Alanine [cytosol] + H+ [cytosol]. L alanine reversible transport via proton symport, encoded by k141_167_3 or k141_223_24 or k141_24_12.
- L-Alanine [extracellular space] + Sodium [extracellular space] -> L-Alanine [cytosol] + Sodium [cytosol]. Alanine-Sodium symporter, encoded by k141_167_3 or k141_222_31 or k141_24_12.
- L-Arginine [extracellular space] + H+ [extracellular space] -> L-Arginine [cytosol] + H+ [cytosol]. L arganine reversible transport via proton symport, encoded by k141_161_7 or k141_222_31 or k141_223_24.
- L-Arginine [extracellular space] <-> L-Arginine [cytosol]. ARGtiDF, encoded by k141_222_31.
- Benzoate [extracellular space] <-> Benzoate [cytosol]. Benzoate transport (diffusion), spontaneous (no gene).
- Choline [extracellular space] + H+ [extracellular space] -> Choline [cytosol] + H+ [cytosol]. Choline transport via proton symport, encoded by k141_129_108 or k141_280_2.
- CO2 [extracellular space] <-> CO2 [cytosol]. CO2 transporter via diffusion, encoded by k141_20_1 (can also be spontaneous).
- L-Cysteine [extracellular space] + H+ [extracellular space] -> L-Cysteine [cytosol] + H+ [cytosol]. L cysteine reversible transport via proton symport, encoded by k141_129_37.
- Cytidine [extracellular space] + Sodium [extracellular space] -> Cytidine [cytosol] + Sodium [cytosol]. Cytidine transport in via sodium symport, encoded by k141_204_18 or k141_207_26.
- Deoxyadenosine [extracellular space] + H+ [extracellular space] -> Deoxyadenosine [cytosol] + H+ [cytosol]. Deoxyadenosine transport in via proton symport, encoded by k141_204_18 or k141_207_26.
- Deoxycytidine [extracellular space] + H+ [extracellular space] -> Deoxycytidine [cytosol] + H+ [cytosol]. Deoxycytidine transport in via proton symport, encoded by k141_204_18 or k141_207_26 or k141_223_29.
- Deoxyguanosine [extracellular space] + H+ [extracellular space] -> Deoxyguanosine [cytosol] + H+ [cytosol]. Deoxyguanosine transport in via proton symport, encoded by k141_204_18.
- Deoxyinosine [extracellular space] + H+ [extracellular space] -> Deoxyinosine [cytosol] + H+ [cytosol]. Deoxyinosine transport in via proton symport, encoded by k141_204_18.
- ATP [cytosol] + Deoxyribose [extracellular space] + H2O [cytosol] -> ADP [cytosol] + Deoxyribose [cytosol] + H+ [cytosol] + Phosphate [cytosol]. Deoxyribose transport via ABC system, encoded by k141_98_5 and k141_98_6 and k141_98_7 and k141_98_8.
- Deoxyuridine [extracellular space] + H+ [extracellular space] -> Deoxyuridine [cytosol] + H+ [cytosol]. Deoxyuridine transport in via proton symport, encoded by k141_204_18 or k141_207_26.
- H+ [extracellular space] + D-Lactate [extracellular space] -> H+ [cytosol] + D-Lactate [cytosol]. D lactate transport via proton symport, encoded by k141_63_41.
- Ethanolamine [extracellular space] <-> Ethanolamine [cytosol]. Ethanolamine transport via diffusion  extracellular, encoded by k141_290_40.
- Fe2+ [extracellular space] -> Fe2+ [cytosol]. Iron  II  transport, encoded by k141_120_50 or k141_160_12 or k141_226_68 or k141_6_16.
- Formate [cytosol] -> Formate [extracellular space]. Formate transport via diffusion, encoded by k141_64_5.
- D-Fructose [extracellular space] + Phosphoenolpyruvate [cytosol] -> D-Fructose 6-phosphate [cytosol] + Pyruvate [cytosol]. Fructose transport via PEP:Pyr PTS (f6p generating), encoded by k141_207_23 or (k141_129_126 and k141_95_36) or (k141_6_54 and k141_6_55) or (k141_207_23 and k141_27_37 and k141_95_38) or (k141_27_37 and k141_27_38 and k141_27_39) or (k141_129_124 and k141_129_126 and k141_51_3 and k141_95_36) or (k141_27_38 and k141_27_39 and k141_51_2 and k141_95_35).
- Fumarate [extracellular space] + 2 H+ [extracellular space] -> Fumarate [cytosol] + 2 H+ [cytosol]. Fumarate transport via proton symport (2 H), encoded by k141_309_8.
- D-Glucose [extracellular space] + H+ [extracellular space] -> D-Glucose [cytosol] + H+ [cytosol]. D-glucose transport in via proton symport, encoded by k141_168_37 or k141_307_75.
- L-Glutamine [extracellular space] + H+ [extracellular space] -> L-Glutamine [cytosol] + H+ [cytosol]. L glutamine reversible transport via proton symport, encoded by k141_223_24.
- D-Glyceraldehyde [extracellular space] <-> D-Glyceraldehyde [cytosol]. Glyceraldehyde facilitated diffusion, encoded by k141_20_1 or k141_6_29.
- Glycolate [extracellular space] + H+ [extracellular space] -> Glycolate [cytosol] + H+ [cytosol]. Glycolate transport via proton symport, reversible, encoded by k141_308_60 or k141_63_41.
- Glycerol [cytosol] <-> Glycerol [extracellular space]. Glycerol transport via channel, encoded by k141_20_1 or k141_6_29.
- Glycine [extracellular space] + H+ [extracellular space] -> Glycine [cytosol] + H+ [cytosol]. Glycine reversible transport via proton symport, encoded by k141_120_31 or k141_167_3 or k141_223_24 or k141_24_12.
- Glycine [extracellular space] + Sodium [extracellular space] -> Glycine [cytosol] + Sodium [cytosol]. Glycine transport via sodium symport, encoded by k141_167_3.
- Guanine [extracellular space] <-> Guanine [cytosol]. Guanine transport, encoded by k141_288_7.
- Guanine [extracellular space] + H+ [extracellular space] -> Guanine [cytosol] + H+ [cytosol]. Guanine reversible transport via proton symport, encoded by k141_168_19 or k141_25_33.
- H2O [extracellular space] <-> H2O [cytosol]. H2O transport via diffusion, encoded by k141_168_37 or k141_20_1 or k141_6_29 (can also be spontaneous).
- H+ [extracellular space] + Hypoxanthine [extracellular space] -> H+ [cytosol] + Hypoxanthine [cytosol]. Hypoxanthine reversible transport via proton symport, encoded by k141_168_19 or k141_25_33.
- H+ [extracellular space] + L-Lysine [extracellular space] -> H+ [cytosol] + L-Lysine [cytosol]. L lysine reversible transport via proton symport, encoded by k141_223_24.
- L-Lysine [extracellular space] <-> L-Lysine [cytosol]. LYStiDF, encoded by k141_222_31 or k141_223_24.
- H+ [extracellular space] + L-Lactate [extracellular space] -> H+ [cytosol] + L-Lactate [cytosol]. L lactate reversible transport via proton symport, encoded by k141_107_19 or k141_308_60 or k141_63_41.
- ATP [cytosol] + H2O [cytosol] + Maltotetraose [extracellular space] -> ADP [cytosol] + H+ [cytosol] + Maltotetraose [cytosol] + Phosphate [cytosol]. Maltotetraose transport via ABC system (EC 3.6.3), encoded by k141_269_10 and k141_269_8 and k141_269_9.
- H+ [extracellular space] + Maltose [extracellular space] -> H+ [cytosol] + Maltose [cytosol]. Maltose transport in via proton symport, encoded by k141_312_66.
- 2 H+ [extracellular space] + L-Malate [extracellular space] -> 2 H+ [cytosol] + L-Malate [cytosol]. Malate transport via proton symport (2 H), encoded by k141_309_8.
- H+ [extracellular space] + D-Mannose [extracellular space] -> H+ [cytosol] + D-Mannose [cytosol]. D mannose transport in via proton symport, encoded by k141_27_30 or k141_312_66.
- Sodium [extracellular space] -> Sodium [cytosol]. Sodium transport (uniport), encoded by k141_168_37 or k141_62_138.
- H+ [extracellular space] + Sodium [cytosol] -> H+ [cytosol] + Sodium [extracellular space]. Sodium proton antiporter  HNA is 11, encoded by k141_123_118 or k141_123_90 or k141_288_2 or k141_312_95 or k141_62_138.
- Ammonium [extracellular space] <-> Ammonium [cytosol]. Ammonia reversible transport, encoded by k141_276_10 or k141_6_29.
- H+ [extracellular space] + NMN [extracellular space] -> H+ [cytosol] + NMN [cytosol]. Nmntp, encoded by k141_315_2.
- H+ [extracellular space] + Phosphate [extracellular space] -> H+ [cytosol] + Phosphate [cytosol]. Phosphate reversible transport via symport, encoded by k141_152_2 or k141_77_118.
- H+ [extracellular space] + (R)-Pantothenate [extracellular space] -> H+ [cytosol] + (R)-Pantothenate [cytosol]. Pantothenate reversible transport via proton symport, encoded by k141_62_137.
- H+ [extracellular space] + L-Proline [extracellular space] -> H+ [cytosol] + L-Proline [cytosol]. L proline reversible transport via proton symport, encoded by k141_165_9 or k141_233_21 or k141_238_119 or k141_291_14 or k141_311_68 or k141_62_90.
- Sodium [extracellular space] + L-Proline [extracellular space] -> Sodium [cytosol] + L-Proline [cytosol]. Na+/Proline-L symporter, encoded by k141_238_119.
- H+ [extracellular space] + Pyruvate [extracellular space] -> H+ [cytosol] + Pyruvate [cytosol]. Pyruvate transport in via proton symport, encoded by k141_233_21.
- H+ [extracellular space] + Spermidine [cytosol] -> H+ [cytosol] + Spermidine [extracellular space]. Spermidine transport in via proton antiport, encoded by k141_300_40.
- H+ [extracellular space] + Succinate [extracellular space] -> H+ [cytosol] + Succinate [cytosol]. Succinate transport via proton symport, encoded by k141_129_10 or k141_309_8 or k141_62_63.
- Sodium [extracellular space] + Thymidine [extracellular space] -> Sodium [cytosol] + Thymidine [cytosol]. Thymidine transport in via sodium symport, encoded by k141_204_18 or k141_207_26.
- Thymine [extracellular space] <-> Thymine [cytosol]. Thymine reversible transport via facilated diffusion, encoded by k141_288_7.
- Uracil [extracellular space] <-> Uracil [cytosol]. Uracil transport via facilated diffusion, encoded by k141_142_40 or k141_288_7.
- Urea [extracellular space] <-> Urea [cytosol]. Urea transport via facilitate diffusion, encoded by k141_168_37 or k141_20_1 or k141_6_29.
- H+ [extracellular space] + Uridine [extracellular space] -> H+ [cytosol] + Uridine [cytosol]. Uridine transport in via proton symport, encoded by k141_204_18 or k141_207_26 or k141_223_29.
- D-Xylose [extracellular space] <-> D-Xylose [cytosol]. D xylose reversible transport, encoded by k141_168_2 or (k141_129_124 and k141_129_126 and k141_51_4).
- Ornithine [extracellular space] <-> Ornithine [cytosol]. Ornithine transport via diffusion, encoded by k141_222_31.
- Ornithine [cytosol] + Putrescine [extracellular space] <-> Ornithine [extracellular space] + Putrescine [cytosol]. Putrescine/ornithine antiporter, encoded by k141_286_43.
- H+ [extracellular space] + Ornithine [extracellular space] -> H+ [cytosol] + Ornithine [cytosol]. Orntithine reversible transport in via proton symport, encoded by k141_223_24.

Genes: k141_77_6, k141_258_76, k141_290_14, k141_312_104, k141_129_10, k141_311_68, k141_167_3, k141_223_24, k141_24_12, k141_222_31, k141_161_7, k141_129_108, k141_280_2, k141_20_1, k141_129_37, k141_204_18, k141_207_26, k141_223_29, k141_98_5, k141_98_6, k141_98_7, k141_98_8, k141_63_41, k141_290_40, k141_120_50, k141_160_12, k141_226_68, k141_6_16, k141_64_5, k141_207_23, k141_129_126, k141_95_36, k141_6_54, k141_6_55, k141_27_37, k141_95_38, k141_27_38, k141_27_39, k141_129_124, k141_51_3, k141_51_2, k141_95_35, k141_309_8, k141_168_37, k141_307_75, k141_6_29, k141_308_60, k141_120_31, k141_288_7, k141_168_19, k141_25_33, k141_107_19, k141_269_10, k141_269_8, k141_269_9, k141_312_66, k141_27_30, k141_62_138, k141_123_118, k141_123_90, k141_288_2, k141_312_95, k141_276_10, k141_315_2, k141_152_2, k141_77_118, k141_62_137, k141_165_9, k141_233_21, k141_238_119, k141_291_14, k141_62_90, k141_286_43, k141_300_40, k141_62_63, k141_142_40, k141_168_2, k141_51_4